SRR9274601.asm1 (Gibbons-Lab/2021_microbiome_course_data): Transport, Inner Membrane (part 1 of 2)
Organism: an organism or community that the file does not name
231 reactions and 83 genes.
The model file names no subsystems; reactions are grouped by the subsystem or pathway that their identifiers have in BiGG, VMH, KEGG or MetaCyc, so a group may be only a fragment of its pathway.

1. 1,2 diacylglycerol transport via flipping (periplasm to cytoplasm, n-C12:0) (12DGR120tipp)
   1,2-Diacyl-sn-glycerol (didodecanoyl, n-C12:0) [periplasm] -> 1,2-Diacyl-sn-glycerol (didodecanoyl, n-C12:0) [cytosol]

2. 1,2 diacylglycerol transport via flipping (periplasm to cytoplasm, n-C14:0) (12DGR140tipp)
   1,2-Diacyl-sn-glycerol (ditetradecanoyl, n-C14:0) [periplasm] -> 1,2-Diacyl-sn-glycerol (ditetradecanoyl, n-C14:0) [cytosol]

3. 1,2 diacylglycerol transport via flipping (periplasm to cytoplasm, n-C14:1) (12DGR141tipp)
   1,2-Diacyl-sn-glycerol (ditetradec-7-enoyl, n-C14:1) [periplasm] -> 1,2-Diacyl-sn-glycerol (ditetradec-7-enoyl, n-C14:1) [cytosol]

4. 1,2 diacylglycerol transport via flipping (periplasm to cytoplasm, n-C16:0) (12DGR160tipp)
   1,2-Diacyl-sn-glycerol (dihexadecanoyl, n-C16:0) [periplasm] -> 1,2-Diacyl-sn-glycerol (dihexadecanoyl, n-C16:0) [cytosol]

5. 1,2 diacylglycerol transport via flipping (periplasm to cytoplasm, n-C16:1) (12DGR161tipp)
   1,2-Diacyl-sn-glycerol (dihexadec-9-enoyl, n-C16:1) [periplasm] -> 1,2-Diacyl-sn-glycerol (dihexadec-9-enoyl, n-C16:1) [cytosol]

6. 1,2 diacylglycerol transport via flipping (periplasm to cytoplasm, n-C18:0) (12DGR180tipp)
   1,2-Diacyl-sn-glycerol (dioctadecanoyl, n-C18:0) [periplasm] -> 1,2-Diacyl-sn-glycerol (dioctadecanoyl, n-C18:0) [cytosol]

7. 1,2 diacylglycerol transport via flipping (periplasm to cytoplasm, n-C18:1) (12DGR181tipp)
   1,2-Diacyl-sn-glycerol (dioctadec-11-enoyl, n-C18:1) [periplasm] -> 1,2-Diacyl-sn-glycerol (dioctadec-11-enoyl, n-C18:1) [cytosol]

8. 2 5 diketo D gluconate transport via proton symport  reversible  periplasm (25DKGLCNt2rpp)
   2,5-diketo-D-gluconate [periplasm] + H+ [periplasm] -> 2,5-diketo-D-gluconate [cytosol] + H+ [cytosol]

9. 2-Acyl-sn-glycero-3-phosphoethanolamine (n-C12:0) transporter via facilitated diffusion (periplasm) (2AGPE120tipp)
   2-Acyl-sn-glycero-3-phosphoethanolamine (n-C12:0) [periplasm] -> 2-Acyl-sn-glycero-3-phosphoethanolamine (n-C12:0) [cytosol]

10. 2-Acyl-sn-glycero-3-phosphoethanolamine (n-C14:0) transporter via facilitated diffusion (periplasm) (2AGPE140tipp)
   2-Acyl-sn-glycero-3-phosphoethanolamine (n-C14:0) [periplasm] -> 2-Acyl-sn-glycero-3-phosphoethanolamine (n-C14:0) [cytosol]

11. 2-Acyl-sn-glycero-3-phosphoethanolamine (n-C14:1) transporter via facilitated diffusion (periplasm) (2AGPE141tipp)
   2-Acyl-sn-glycero-3-phosphoethanolamine (n-C14:1) [periplasm] -> 2-Acyl-sn-glycero-3-phosphoethanolamine (n-C14:1) [cytosol]

12. 2-Acyl-sn-glycero-3-phosphoethanolamine (n-C16:0) transporter via facilitated diffusion (periplasm) (2AGPE160tipp)
   2-Acyl-sn-glycero-3-phosphoethanolamine (n-C16:0) [periplasm] -> 2-Acyl-sn-glycero-3-phosphoethanolamine (n-C16:0) [cytosol]

13. 2-Acyl-sn-glycero-3-phosphoethanolamine (n-C16:1) transporter via facilitated diffusion (periplasm) (2AGPE161tipp)
   2-Acyl-sn-glycero-3-phosphoethanolamine (n-C16:1) [periplasm] -> 2-Acyl-sn-glycero-3-phosphoethanolamine (n-C16:1) [cytosol]

14. 2-Acyl-sn-glycero-3-phosphoethanolamine (n-C18:0) transporter via facilitated diffusion (periplasm) (2AGPE180tipp)
   2-Acyl-sn-glycero-3-phosphoethanolamine (n-C18:0) [periplasm] -> 2-Acyl-sn-glycero-3-phosphoethanolamine (n-C18:0) [cytosol]

15. 2-Acyl-sn-glycero-3-phosphoethanolamine (n-C18:1) transporter via facilitated diffusion (periplasm) (2AGPE181tipp)
   2-Acyl-sn-glycero-3-phosphoethanolamine (n-C18:1) [periplasm] -> 2-Acyl-sn-glycero-3-phosphoethanolamine (n-C18:1) [cytosol]

16. 2-Acyl-sn-glycero-3-phosphoglycerol (n-C12:0) transporter via facilitated diffusion (periplasm) (2AGPG120tipp)
   2-Acyl-sn-glycero-3-phosphoglycerol (n-C12:0) [periplasm] -> 2-Acyl-sn-glycero-3-phosphoglycerol (n-C12:0) [cytosol]

17. 2-Acyl-sn-glycero-3-phosphoglycerol (n-C14:1) transporter via facilitated diffusion (periplasm) (2AGPG141tipp)
   2-Acyl-sn-glycero-3-phosphoglycerol (n-C14:1) [periplasm] -> 2-Acyl-sn-glycero-3-phosphoglycerol (n-C14:1) [cytosol]

18. 2-Acyl-sn-glycero-3-phosphoglycerol (n-C16:0) transporter via facilitated diffusion (periplasm) (2AGPG160tipp)
   2-Acyl-sn-glycero-3-phosphoglycerol (n-C16:0) [periplasm] -> 2-Acyl-sn-glycero-3-phosphoglycerol (n-C16:0) [cytosol]

19. 2-Acyl-sn-glycero-3-phosphoglycerol (n-C16:1) transporter via facilitated diffusion (periplasm) (2AGPG161tipp)
   2-Acyl-sn-glycero-3-phosphoglycerol (n-C16:1) [periplasm] -> 2-Acyl-sn-glycero-3-phosphoglycerol (n-C16:1) [cytosol]

20. 2-Acyl-sn-glycero-3-phosphoglycerol (n-C18:1) transporter via facilitated diffusion (periplasm) (2AGPG181tipp)
   2-Acyl-sn-glycero-3-phosphoglycerol (n-C18:1) [periplasm] -> 2-Acyl-sn-glycero-3-phosphoglycerol (n-C18:1) [cytosol]

21. 2 ketogluconate transporter (2DHGLCNkt_tpp)
   2-Dehydro-D-gluconate [periplasm] + H+ [periplasm] -> 2-Dehydro-D-gluconate [cytosol] + H+ [cytosol]

22. 4 Oxopentanoate transport via Na symport (4OXPTNtpp)
   4 Oxopentanoate [periplasm] + Sodium [periplasm] -> 4 Oxopentanoate [cytosol] + Sodium [cytosol]

23. Acetaldehyde reversible transport (periplasm) (ACALDtpp)
   Acetaldehyde [periplasm] <-> Acetaldehyde [cytosol]
   Genes: none (spontaneous)

24. N-Acetyl-D-glucosamine transport via PEP:Pyr PTS  (periplasm) (ACGAptspp)
   N-Acetyl-D-glucosamine [periplasm] + Phosphoenolpyruvate [cytosol] -> N-Acetyl-D-glucosamine 6-phosphate [cytosol] + Pyruvate [cytosol]
   Genes: k141_151_91

25. Acetate transport out via proton symport (periplasm) (ACt2ipp)
   Acetate [periplasm] + H+ [periplasm] -> Acetate [cytosol] + H+ [cytosol]

26. Adenine transport via proton symport (reversible) (periplasm) (ADEt2rpp)
   Adenine [periplasm] + H+ [periplasm] -> Adenine [cytosol] + H+ [cytosol]
   Genes: k141_70_1

27. Adenosine transport in via proton symport (periplasm) (ADNt2pp)
   Adenosine [periplasm] + H+ [periplasm] -> Adenosine [cytosol] + H+ [cytosol]
   Genes: k141_55_36

28. D-alanyl-D-alanine (DalaDala) transport via ABC system (periplasm) (ALAALAabcpp)
   D-Alanyl-D-alanine [periplasm] + ATP [cytosol] + H2O [cytosol] -> ADP [cytosol] + D-Alanyl-D-alanine [cytosol] + H+ [cytosol] + Phosphate [cytosol]
   Genes: k141_111_4

29. L-alanine transport via ABC system (periplasm) (ALAabcpp)
   L-Alanine [periplasm] + ATP [cytosol] + H2O [cytosol] -> ADP [cytosol] + L-Alanine [cytosol] + H+ [cytosol] + Phosphate [cytosol]
   Genes: k141_240_13 or k141_248_11

30. L-alanine transport in via proton symport (periplasm) (ALAt2pp)
   L-Alanine [periplasm] + H+ [periplasm] -> L-Alanine [cytosol] + H+ [cytosol]
   Genes: k141_104_37

31. L-alanine transport in via sodium symport (periplasm) (ALAt4pp)
   L-Alanine [periplasm] + Sodium [periplasm] -> L-Alanine [cytosol] + Sodium [cytosol]
   Genes: k141_170_4

32. Ampicilin transport  periplasm (APCtpp)
   Ampicillin [periplasm] -> Ampicillin [cytosol]

33. L-arginine transport via ABC system (periplasm) (ARGabcpp), EC 3.6.3.21
   L-Arginine [periplasm] + ATP [cytosol] + H2O [cytosol] -> ADP [cytosol] + L-Arginine [cytosol] + H+ [cytosol] + Phosphate [cytosol]
   Genes: k141_255_113

34. Arsenate reversible transport via symport (periplasm) (ASO4rt2rpp)
   Arsenate [periplasm] + H+ [periplasm] -> Arsenate [cytosol] + H+ [cytosol]
   Genes: k141_84_7

35. L-aspartate transport via ABC system (periplasm) (ASPabcpp), EC 3.6.3.21
   L-Aspartate [periplasm] + ATP [cytosol] + H2O [cytosol] -> ADP [cytosol] + L-Aspartate [cytosol] + H+ [cytosol] + Phosphate [cytosol]
   Genes: k141_154_15 or k141_240_11 or k141_255_113

36. L-aspartate uptake via facillitated diffusion (ASPtpp)
   L-Aspartate [periplasm] <-> L-Aspartate [cytosol]
   Genes: k141_265_51

37. Succinate:aspartate antiporter (periplasm) (SUCASPtpp)
   L-Aspartate [periplasm] + Succinate [cytosol] <-> L-Aspartate [cytosol] + Succinate [periplasm]
   Genes: k141_103_8 or k141_221_8

38. Succinate transport via diffusion in (periplasm) (SUCCt1pp)
   Succinate [periplasm] <-> Succinate [cytosol]
   Genes: k141_265_51

39. Succinate:fumarate antiporter (periplasm) (SUCFUMtpp)
   Fumarate [periplasm] + Succinate [cytosol] <-> Fumarate [cytosol] + Succinate [periplasm]
   Genes: k141_103_8 or k141_221_8

40. Fumarate transport via diffusion in (periplasm) (FUMt1pp)
   Fumarate [periplasm] <-> Fumarate [cytosol]
   Genes: k141_265_51

41. Succintate transport via proton symport (3 H) (periplasm) (SUCCt2_3pp)
   3 H+ [periplasm] + Succinate [periplasm] -> 3 H+ [cytosol] + Succinate [cytosol]
   Genes: k141_221_8

42. Succinate:malate antiporter (periplasm) (SUCMALtpp)
   L-Malate [periplasm] + Succinate [cytosol] <-> L-Malate [cytosol] + Succinate [periplasm]
   Genes: k141_103_8 or k141_221_8

43. Succinate:D-tartrate antiporter (periplasm) (SUCTARTtpp)
   Succinate [cytosol] + D-tartrate [periplasm] <-> Succinate [periplasm] + D-tartrate [cytosol]
   Genes: k141_221_8

44. D Tartrate facilitated transport periplasm (TARTRDtpp)
   D-tartrate [periplasm] <-> D-tartrate [cytosol]
   Genes: k141_204_31

45. L-asparate transport via proton symport (3 H) (periplasm) (ASPt2_3pp)
   L-Aspartate [periplasm] + 3 H+ [periplasm] -> L-Aspartate [cytosol] + 3 H+ [cytosol]
   Genes: k141_221_8

46. L-aspartate transport in via proton symport (periplasm) (ASPt2pp)
   L-Aspartate [periplasm] + H+ [periplasm] -> L-Aspartate [cytosol] + H+ [cytosol]
   Genes: k141_248_40

47. Bicarbonate transport via ABC system (periplasm) (BCT1_syn)
   ATP [cytosol] + H2O [cytosol] + Bicarbonate [periplasm] -> ADP [cytosol] + H+ [cytosol] + Bicarbonate [cytosol] + Phosphate [cytosol]
   Genes: k141_203_14

48. Benzoate transport in via proton symport (periplasm) (BZt1pp)
   Benzoate [periplasm] + H+ [periplasm] -> Benzoate [cytosol] + H+ [cytosol]

49. Calcium transport via ABC system (periplasm) (CA2abcpp), EC 3.6.3.8
   ATP [cytosol] + Calcium [periplasm] + H2O [cytosol] -> ADP [cytosol] + Calcium [cytosol] + H+ [cytosol] + Phosphate [cytosol]
   Genes: k141_103_31

50. L-Cysteinylglycine (Cys-Gly) transport via ABC system (periplasm) (CGLYabcpp)
   ATP [cytosol] + Cys Gly [periplasm] + H2O [cytosol] -> ADP [cytosol] + Cys Gly [cytosol] + H+ [cytosol] + Phosphate [cytosol]
   Genes: k141_111_4

51. Choline transport via ABC system (periplasm) (CHLabcpp)
   ATP [cytosol] + Choline [periplasm] + H2O [cytosol] -> ADP [cytosol] + Choline [cytosol] + H+ [cytosol] + Phosphate [cytosol]
   Genes: k141_184_56 or (k141_184_56 and k141_184_57)

52. Chloramphenicol transport via diffusion  periplasm to cytosol (CMt2ppi)
   Chloramphenicol [periplasm] -> Chloramphenicol [cytosol]

53. CO2 transporter via diffusion (periplasm) (CO2tpp)
   CO2 [periplasm] <-> CO2 [cytosol]
   Genes: none (spontaneous)

54. L-carnitine transport via ABC system (periplasm) (CRNabcpp)
   ATP [cytosol] + L-Carnitine [periplasm] + H2O [cytosol] -> ADP [cytosol] + L-Carnitine [cytosol] + H+ [cytosol] + Phosphate [cytosol]
   Genes: k141_184_56 or (k141_184_56 and k141_184_57)

55. Crotonobetaine transport via ABC system (periplasm) (CTBTabcpp)
   ATP [cytosol] + Crotonobetaine [periplasm] + H2O [cytosol] -> ADP [cytosol] + Crotonobetaine [cytosol] + H+ [cytosol] + Phosphate [cytosol]
   Genes: k141_184_56 and k141_184_57

56. Cronobetaine outward transport (H+ antiport) (CTBTt2rpp)
   Crotonobetaine [periplasm] + H+ [periplasm] <-> Crotonobetaine [cytosol] + H+ [cytosol]

57. Copper transport via ABC system (periplasm) (CUabcpp), EC 3.6.3.4
   ATP [cytosol] + Copper [periplasm] + H2O [cytosol] -> ADP [cytosol] + Copper [cytosol] + H+ [cytosol] + Phosphate [cytosol]
   Genes: k141_183_3 or k141_281_71

58. Cytidine transport in via proton symport (periplasm) (CYTDt2pp)
   Cytidine [periplasm] + H+ [periplasm] -> Cytidine [cytosol] + H+ [cytosol]
   Genes: k141_55_36

59. Co transport via diffusion (periplasm to cytosol) (Cotpp)
   Carbon monoxide [periplasm] <-> Carbon monoxide [cytosol]
   Genes: none (spontaneous)

60. Deoxyadenosine transport in via proton symport (periplasm) (DADNt2pp)
   Deoxyadenosine [periplasm] + H+ [periplasm] -> Deoxyadenosine [cytosol] + H+ [cytosol]
   Genes: k141_55_36

61. D-alanine transport via ABC peptide transporter (DALAabcpp)
   D-Alanine [periplasm] + ATP [cytosol] + H2O [cytosol] -> ADP [cytosol] + D-Alanine [cytosol] + H+ [cytosol] + Phosphate [cytosol]

62. Deoxycytidine transport in via proton symport (periplasm) (DCYTt2pp)
   Deoxycytidine [periplasm] + H+ [periplasm] -> Deoxycytidine [cytosol] + H+ [cytosol]
   Genes: k141_55_36

63. Deoxyguanosine transport in via proton symport (periplasm) (DGSNt2pp)
   Deoxyguanosine [periplasm] + H+ [periplasm] -> Deoxyguanosine [cytosol] + H+ [cytosol]
   Genes: k141_55_36

64. Deoxyinosine transport in via proton symport (periplasm) (DINSt2pp)
   Deoxyinosine [periplasm] + H+ [periplasm] -> Deoxyinosine [cytosol] + H+ [cytosol]
   Genes: k141_55_36

65. Deoxy D ribose transport via proton symport periplasm (DRIBtpp)
   Deoxyribose [periplasm] + H+ [periplasm] -> Deoxyribose [cytosol] + H+ [cytosol]
   Genes: k141_204_97

66. Deoxyuridine transport in via proton symport (periplasm) (DURIt2pp)
   Deoxyuridine [periplasm] + H+ [periplasm] -> Deoxyuridine [cytosol] + H+ [cytosol]
   Genes: k141_55_36

67. 1-deoxy-d-xyluose transport (DXYLUDtpp)
   1-deoxy-D-xylulose [periplasm] + H+ [periplasm] -> 1-deoxy-D-xylulose [cytosol] + H+ [cytosol]

68. D-lactate transport via proton symport (periplasm) (D_LACt2pp)
   H+ [periplasm] + D-Lactate [periplasm] -> H+ [cytosol] + D-Lactate [cytosol]
   Genes: k141_154_111

69. Ethanol reversible transport via diffusion (periplasm) (ETOHtrpp)
   Ethanol [periplasm] <-> Ethanol [cytosol]
   Genes: none (spontaneous)

70. Fatty-acid--CoA ligase (isobutanoate transport via vectoral Co-A coupling) (FACOAL40It2pp)
   ATP [cytosol] + CoA [cytosol] + H+ [periplasm] + Isobutyrate [periplasm] -> AMP [cytosol] + H+ [cytosol] + Isobutyryl-CoA [cytosol] + Diphosphate [cytosol]
   Genes: k141_174_12

71. Fatty-acid--CoA ligase (butanoate transport via vectoral Co-A coupling) (FACOAL40t2pp)
   ATP [cytosol] + Butyrate (n-C4:0) [periplasm] + CoA [cytosol] + H+ [periplasm] -> AMP [cytosol] + Butanoyl-CoA [cytosol] + H+ [cytosol] + Diphosphate [cytosol]
   Genes: k141_174_12

72. Fatty-acid--CoA ligase (isovalerate transport via vectoral Co-A coupling) (FACOAL50It2pp)
   3-Methylbutanoic acid [periplasm] + ATP [cytosol] + CoA [cytosol] + H+ [periplasm] -> AMP [cytosol] + H+ [cytosol] + Isovaleryl-CoA [cytosol] + Diphosphate [cytosol]
   Genes: k141_174_12

73. Fatty-acid--CoA ligase (pentanoate / valerate transport via vectoral Co-A coupling) (FACOAL50t2pp)
   ATP [cytosol] + CoA [cytosol] + H+ [periplasm] + Pentanoate [periplasm] -> AMP [cytosol] + H+ [cytosol] + Diphosphate [cytosol] + Pentanoyl-CoA [cytosol]
   Genes: k141_174_12 or k141_280_20 or k141_7_64

74. Formaldehyde transport via diffusion (periplasm) (FALDtpp)
   Formaldehyde [periplasm] <-> Formaldehyde [cytosol]
   Genes: none (spontaneous)

75. Iron (III) transport via ABC system (GTP) (periplasm) (FE3Gabcpp)
   Iron (Fe3+) [periplasm] + GTP [cytosol] + H2O [cytosol] -> Iron (Fe3+) [cytosol] + GDP [cytosol] + H+ [cytosol] + Phosphate [cytosol]
   Genes: k141_29_5

76. Enterochelin transport2 via ABC system periplasm (FEENTER2tpp)
   ATP [cytosol] + Enterochelin [cytosol] + H2O [cytosol] -> ADP [cytosol] + Enterochelin [periplasm] + H+ [cytosol] + Phosphate [cytosol]
   Genes: k141_277_59

77. Fructose transport via PEP:Pyr PTS (f6p generating) (periplasm) (FRUpts2pp)
   D-Fructose [periplasm] + Phosphoenolpyruvate [cytosol] -> D-Fructose 6-phosphate [cytosol] + Pyruvate [cytosol]
   Genes: k141_151_91

78. D-fructose transport via PEP:Pyr PTS (periplasm) (FRUptspp)
   D-Fructose [periplasm] + Phosphoenolpyruvate [cytosol] -> D-Fructose 1-phosphate [cytosol] + Pyruvate [cytosol]
   Genes: k141_151_91

79. L-fucose transport via proton symport (periplasm) (FUCtpp)
   L-Fucose [periplasm] + H+ [periplasm] -> L-Fucose [cytosol] + H+ [cytosol]
   Genes: k141_64_111

80. Fumarate transport via proton symport (3 H) (periplasm) (FUMt2_3pp)
   Fumarate [periplasm] + 3 H+ [periplasm] -> Fumarate [cytosol] + 3 H+ [cytosol]
   Genes: k141_103_8 or k141_221_8

81. D-galactarte transport via proton symport, reversible (periplasm) (GALCTt2rpp)
   D-Galactarate [periplasm] + H+ [periplasm] -> D-Galactarate [cytosol] + H+ [cytosol]
   Genes: k141_154_127 or k141_201_18 or k141_31_19

82. D-galacturonate transport via proton symport, reversible (periplasm) (GALURt2rpp)
   D-Galacturonate [periplasm] + H+ [periplasm] -> D-Galacturonate [cytosol] + H+ [cytosol]
   Genes: k141_122_21 or k141_201_18

83. D-galactose transport via ABC system (periplasm) (GALabcpp), EC 3.6.3.17
   ATP [cytosol] + D-Galactose [periplasm] + H2O [cytosol] -> ADP [cytosol] + D-Galactose [cytosol] + H+ [cytosol] + Phosphate [cytosol]
   Genes: k141_182_2 or k141_204_7

84. D-galactose transport in via proton symport (periplasm) (GALt2pp)
   D-Galactose [periplasm] + H+ [periplasm] -> D-Galactose [cytosol] + H+ [cytosol]
   Genes: k141_127_1

85. D-glucuronate transport via proton symport, reversible (periplasm) (GLCURt2rpp)
   D-Glucuronate [periplasm] + H+ [periplasm] -> D-Glucuronate [cytosol] + H+ [cytosol]
   Genes: k141_122_21 or k141_201_18

86. D-glucose transport via PEP:Pyr PTS (periplasm) (GLCptspp)
   D-Glucose [periplasm] + Phosphoenolpyruvate [cytosol] -> D-Glucose 6-phosphate [cytosol] + Pyruvate [cytosol]
   Genes: k141_151_91

87. D-glucose transport in via proton symport (periplasm) (GLCt2pp)
   D-Glucose [periplasm] + H+ [periplasm] -> D-Glucose [cytosol] + H+ [cytosol]
   Genes: k141_117_58 or k141_127_1

88. L-glutamine transport via ABC system (periplasm) (GLNabcpp), EC 3.6.3.21
   ATP [cytosol] + L-Glutamine [periplasm] + H2O [cytosol] -> ADP [cytosol] + L-Glutamine [cytosol] + H+ [cytosol] + Phosphate [cytosol]
   Genes: k141_64_153

89. 4-aminobutyrate/glutamate antiport (periplasm) (GLUABUTt7pp)
   4-Aminobutanoate [cytosol] + L-Glutamate [periplasm] <-> 4-Aminobutanoate [periplasm] + L-Glutamate [cytosol]
   Genes: k141_22_65

90. L-glutamate transport via ABC system (periplasm) (GLUabcpp), EC 3.6.3.21
   ATP [cytosol] + L-Glutamate [periplasm] + H2O [cytosol] -> ADP [cytosol] + L-Glutamate [cytosol] + H+ [cytosol] + Phosphate [cytosol]
   Genes: k141_154_15 or k141_240_11 or k141_255_113

91. L-glutamate transport via proton symport, reversible (periplasm) (GLUt2rpp)
   L-Glutamate [periplasm] + H+ [periplasm] -> L-Glutamate [cytosol] + H+ [cytosol]
   Genes: k141_248_40

92. Glyceraldehyde facilitated diffusion (periplasm) (GLYALDtpp)
   D-Glyceraldehyde [periplasm] <-> D-Glyceraldehyde [cytosol]
   Genes: k141_174_1

93. Glycerol-3-phosphate : phosphate antiporter (periplasm) (GLYC3Pt6pp)
   Glycerol 3-phosphate [periplasm] + Phosphate [cytosol] -> Glycerol 3-phosphate [cytosol] + Phosphate [periplasm]
   Genes: k141_124_5

94. Glycolate transport via proton symport, reversible (periplasm) (GLYCLTt2rpp)
   Glycolate [periplasm] + H+ [periplasm] -> Glycolate [cytosol] + H+ [cytosol]
   Genes: k141_154_111

95. Glycerol transport via channel (periplasm) (GLYCtpp)
   Glycerol [cytosol] <-> Glycerol [periplasm]
   Genes: k141_174_1 (can also be spontaneous)

96. Glutathione export via ABC system (cytoplasm to periplasm) (GTHRDabc2pp)
   ATP [cytosol] + Reduced glutathione [cytosol] + H2O [cytosol] -> ADP [cytosol] + Reduced glutathione [periplasm] + H+ [cytosol] + Phosphate [cytosol]
   Genes: k141_277_59 or (k141_106_10 and k141_255_65) or (k141_106_11 and k141_255_65)

97. Guanine transport in via proton symport (periplasm) (GUAt2pp)
   Guanine [periplasm] + H+ [periplasm] -> Guanine [cytosol] + H+ [cytosol]
   Genes: k141_70_1

98. Guanine transport via diffusion (periplasm) (GUAtpp)
   Guanine [periplasm] <-> Guanine [cytosol]
   Genes: k141_70_1

99. H2O transport via diffusion (periplasm) (H2Otpp)
   H2O [periplasm] <-> H2O [cytosol]
   Genes: k141_174_1 (can also be spontaneous)

100. Hydrogen transport diffusion (periplasm) (H2tpp)
   Hydrogen [periplasm] <-> Hydrogen [cytosol]
   Genes: (k141_230_7 and k141_230_9) (can also be spontaneous)

101. Mercury  Hg2  transport via diffusion  periplasm to cytoplasm (HG2tppi)
   Mercury charged 2 [periplasm] -> Mercury charged 2 [cytosol]

102. L-histidine transport via ABC system (periplasm) (HISabcpp), EC 3.6.3.21
   ATP [cytosol] + H2O [cytosol] + L-Histidine [periplasm] -> ADP [cytosol] + H+ [cytosol] + L-Histidine [cytosol] + Phosphate [cytosol]
   Genes: k141_248_11 or k141_255_113

103. L-isoleucine transport via ABC system (periplasm) (ILEabcpp)
   ATP [cytosol] + H2O [cytosol] + L-Isoleucine [periplasm] -> ADP [cytosol] + H+ [cytosol] + L-Isoleucine [cytosol] + Phosphate [cytosol]
   Genes: k141_240_13 or k141_255_113 or (k141_240_13 and k141_248_11)

104. Indole transport via proton symport, irreversible (periplasm) (INDOLEt2pp)
   H+ [periplasm] + Indole [periplasm] -> H+ [cytosol] + Indole [cytosol]
   Genes: k141_183_121 or (k141_111_13 and k141_183_121) or (k141_127_137 and k141_183_121)

105. L-alanyl-D-glutamate transport in via proton symport (periplasm) (LALADGLUtpp)
   L-alanine-D-glutamate [periplasm] + H+ [periplasm] -> L-alanine-D-glutamate [cytosol] + H+ [cytosol]
   Genes: k141_104_37

106. L-alanyl-L-glutamate transport in via proton symport (periplasm) (LALALGLUtpp)
   L-alanine-L-glutamate [periplasm] + H+ [periplasm] -> L-alanine-L-glutamate [cytosol] + H+ [cytosol]
   Genes: k141_104_37

107. Lactose transport via proton aniport (periplasm) (LCTSt3ipp)
   H+ [periplasm] + Lactose [cytosol] -> H+ [cytosol] + Lactose [periplasm]
   Genes: k141_265_125

108. L-cysteate transport via ABC system (periplasm) (LCYSTabcpp)
   L-Cysteate [periplasm] + ATP [cytosol] + H2O [cytosol] -> L-Cysteate [cytosol] + ADP [cytosol] + H+ [cytosol] + Phosphate [cytosol]
   Genes: k141_203_14

109. L-leucine transport via ABC system (periplasm) (LEUabcpp)
   ATP [cytosol] + H2O [cytosol] + L-Leucine [periplasm] -> ADP [cytosol] + H+ [cytosol] + L-Leucine [cytosol] + Phosphate [cytosol]
   Genes: k141_240_13 or k141_248_11 or k141_255_113 or (k141_240_13 and k141_248_11)

110. L-Lyxose transport via proton symport (periplasm) (LYXt2pp)
   H+ [periplasm] + L-Lyxose [periplasm] -> H+ [cytosol] + L-Lyxose [cytosol]
   Genes: k141_7_75

111. L-lactate reversible transport via proton symport (periplasm) (L_LACt2rpp)
   H+ [periplasm] + L-Lactate [periplasm] -> H+ [cytosol] + L-Lactate [cytosol]
   Genes: k141_154_111

112. Maltohexaose transport via ABC system (periplasm) (MALTHXabcpp)
   ATP [cytosol] + H2O [cytosol] + Maltohexaose [periplasm] -> ADP [cytosol] + H+ [cytosol] + Maltohexaose [cytosol] + Phosphate [cytosol]
   Genes: k141_154_141 or k141_7_116

113. Maltose transport via ABC system (periplasm) (MALTabcpp), EC 3.6.3.19
   ATP [cytosol] + H2O [cytosol] + Maltose [periplasm] -> ADP [cytosol] + H+ [cytosol] + Maltose [cytosol] + Phosphate [cytosol]
   Genes: k141_154_141 or k141_7_116

114. Maltose transport via PEP:Pyr PTS (periplasm) (MALTptspp)
   Maltose [periplasm] + Phosphoenolpyruvate [cytosol] -> Maltose 6'-phosphate [cytosol] + Pyruvate [cytosol]
   Genes: k141_151_91

115. Malate transport via proton symport (3 H) (periplasm) (MALt2_3pp)
   3 H+ [periplasm] + L-Malate [periplasm] -> 3 H+ [cytosol] + L-Malate [cytosol]
   Genes: k141_221_8

116. D-mannose transport via PEP:Pyr PTS (periplasm) (MANptspp)
   D-Mannose [periplasm] + Phosphoenolpyruvate [cytosol] -> D-Mannose 6-phosphate [cytosol] + Pyruvate [cytosol]
   Genes: k141_151_91

117. Methanol reversible transport via diffusion (periplasm) (MEOHtrpp)
   Methanol [periplasm] <-> Methanol [cytosol]
   Genes: none (spontaneous)

118. 1-O-methyl-Beta-D-glucuronate transport via proton symport (periplasm) (METGLCURt2pp)
   H+ [periplasm] + 1-O-methyl-Beta-D-glucuronate [periplasm] -> H+ [cytosol] + 1-O-methyl-Beta-D-glucuronate [cytosol]
   Genes: k141_149_173

119. L-methionine transport via ABC system (periplasm) (METabcpp)
   ATP [cytosol] + H2O [cytosol] + L-Methionine [periplasm] -> ADP [cytosol] + H+ [cytosol] + L-Methionine [cytosol] + Phosphate [cytosol]
   Genes: k141_255_113 or k141_287_44 or (k141_204_106 and k141_251_7) or (k141_204_106 and k141_287_44)

120. Magnesium transport in via proton symport (periplasm) (MGt2pp)
   H+ [periplasm] + Magnesium [periplasm] -> H+ [cytosol] + Magnesium [cytosol]
   Genes: k141_174_24

121. Methanesulfonate transport via ABC system (periplasm) (MSO3abcpp)
   ATP [cytosol] + H2O [cytosol] + Methanesulfonate [periplasm] -> ADP [cytosol] + H+ [cytosol] + Methanesulfonate [cytosol] + Phosphate [cytosol]
   Genes: k141_182_2 or k141_203_14 or k141_7_116

122. Passive diffusion (M_XYLtpp)
   M-Xylene [periplasm] <-> M-Xylene [cytosol]

123. Nitrogen exchange, diffusion (periplasm) (N2trpp)
   Nitrogen [periplasm] <-> Nitrogen [cytosol]

124. Ammonia transport out via proton antiport (NH4t3pp)
   H+ [periplasm] + Ammonium [cytosol] -> H+ [cytosol] + Ammonium [periplasm]
   Genes: k141_287_53